AGORA 1.03 Mitsuokella jalaludinii DSM 13811: Purine catabolism
Organism: Mitsuokella jalaludinii DSM 13811
10 reactions and 9 genes.

1. 5aizc decarboxylase
   5-amino-1-(5-phospho-D-ribosyl)imidazole-4-carboxylate + H+ → 5-amino-1-(5-phospho-D-ribosyl)imidazole + CO2  (cytosol)
   Genes: (unknown gene and g.241944.CDS.1018) or g.241944.CDS.1018

2. adenosine hydrolase, EC 3.2.2.1, 3.2.2.7, 3.2.2.8
   Adenosine + H2O → Adenine + D-ribose  (cytosol)
   Genes: g.241944.CDS.142

3. Purine-Nucleoside Phosphorylase (Deoxyadenosine), EC 2.4.2.1
   2-deoxyadenosine + phosphate ⇌ 2-Deoxy-D-ribose 1-phosphate + Adenine  (cytosol)
   Genes: g.241944.CDS.376 or g.241944.CDS.612

4. Purine-Nucleoside Phosphorylase (Deoxyguanosine), EC 2.4.2.1, 2.4.2.4
   Deoxyguanosine + phosphate ⇌ 2-Deoxy-D-ribose 1-phosphate + Guanine  (cytosol)
   Genes: g.241944.CDS.612 or g.241944.CDS.376

5. Purine-Nucleoside Phosphorylase (Deoxyinosine), EC 2.4.2.1, 2.4.2.4
   Deoxyinosine + phosphate ⇌ 2-Deoxy-D-ribose 1-phosphate + Hypoxanthine  (cytosol)
   Genes: g.241944.CDS.612 or g.241944.CDS.376

6. Purine-Nucleoside Phosphorylase (Inosine), EC 2.4.2.1, 2.4.2.15
   Inosine + phosphate ⇌ Hypoxanthine + alpha-D-Ribose 1-phosphate  (cytosol)
   Genes: g.241944.CDS.612 or g.241944.CDS.376

7. Purine-Nucleoside Phosphorylase (Guanosine), EC 2.4.2.1, 2.4.2.15
   Guanosine + phosphate ⇌ Guanine + alpha-D-Ribose 1-phosphate  (cytosol)
   Genes: g.241944.CDS.376 or g.241944.CDS.612

8. allantoinase, EC 3.5.2.5
   Allantoin + H2O → allantoate + H+  (cytosol)
   Genes: g.241944.CDS.1813 or g.241944.CDS.1529

9. 5-Nucleotidase (IMP), EC 3.1.3.5, 3.1.3.99
   H2O + IMP → Inosine + phosphate  (cytosol)
   Genes: g.241944.CDS.1201

10. xanthine phosphoribosyltransferase, EC 2.4.2.22, 2.4.2.8
   5-Phospho-alpha-D-ribose 1-diphosphate + Xanthine → Diphosphate + Xanthosine 5-phosphate  (cytosol)
   Genes: g.241944.CDS.794 or g.241944.CDS.723